iGC535_Toluene (abzuniga22/gem3): Nitrogen metabolism
Organism: Nitrosomonas europaea
4 reactions and 11 genes.

1. rxn14010 (AMO)
   O2 [periplasm] + 2 H+ [cytosol] + Ubiquinol-8 [cytosol] + Ammonium [periplasm] -> H2O [periplasm] + Ubiquinone-8 [cytosol] + 3 H+ [periplasm] + Hydroxylamine [periplasm]
   Genes: (ALW85_RS04935) and (ALW85_RS04940) and (ALW85_RS04945) and (ALW85_RS07390) and (ALW85_RS10745) and (ALW85_RS10750) and (ALW85_RS10755)

2. Hidroxilamine oxidase (HAO)
   H2O [periplasm] + 4 cytochrome c554 [cytosol] + Hydroxylamine [periplasm] -> 5 H+ [periplasm] + 4 cytochrome c554 [periplasm] + nitrite [periplasm]
   Genes: (ALW85_RS05030) and (ALW85_RS10645) and (ALW85_RS12195)

3. hydroxylamine:ubiquinone oxidoreductase (rxn14202d), EC 1.7.3.4
   H2O [periplasm] + Nitric oxide [periplasm] + cytochrome c554 [cytosol] -> 2 H+ [periplasm] + cytochrome c554 [periplasm] + nitrite [periplasm]
   Genes: (ALW85_RS05030) and (ALW85_RS05790) and (ALW85_RS10645) and (ALW85_RS12195)

4. CoDenitrification2
   H+ + Nitrite + Hydroxylamine -> 2 H2O + Nitrous oxide  (cytosol)

Genes: ALW85_RS04935, ALW85_RS04940, ALW85_RS04945, ALW85_RS07390, ALW85_RS10745, ALW85_RS10750, ALW85_RS10755, ALW85_RS05030, ALW85_RS10645, ALW85_RS12195, ALW85_RS05790